One subsystem of 1262869.0 (lanl/friendlyNets), a genome-scale metabolic model of Dialister sp. CAG:357: 6 reactions and 5 genes.
The model file names no subsystems; reactions are grouped by the subsystem or pathway that their identifiers have in BiGG, VMH, KEGG or MetaCyc, so a group may be only a fragment of its pathway.

- Propionyl-CoA + ATP + H2CO3 -> D-methylmalonyl-CoA + ADP + Phosphate + H+ in the cytosol. Propanoyl-CoA:carbon-dioxide ligase (ADP-forming) (EC 6.4.1.3), encoded by CDD78529.1.
- L-methylmalonyl-CoA <-> D-methylmalonyl-CoA in the cytosol. Methylmalonyl-CoA epimerase (EC 5.1.99.1), encoded by CDD78530.1.
- Methacrylyl-CoA + H2O <-> (S)-3-Hydroxyisobutyryl-CoA in the cytosol. (S)-3-Hydroxyisobutyryl-CoA hydro-lyase (EC 4.2.1.17), encoded by CDD81083.1.
- 2-methyl-3-hydroxy-butyryl-CoA <-> Tiglyl-CoA + H2O in the cytosol. (2S,3S)-3-Hydroxy-2-methylbutanoyl-CoA hydro-liase (EC 4.2.1.17), encoded by CDD81083.1.
- L-methylmalonyl-CoA <-> Succinyl-CoA in the cytosol. (R)-Methylmalonyl-CoA CoA-carbonylmutase (EC 5.4.99.2), encoded by CDD78533.1.
- Acetyl-CoA + Propionyl-CoA <-> 2-Methylacetoacetyl-CoA + CoA in the cytosol. acetyl-CoA:propanoyl-CoA 2-C-acetyltransferase (EC 2.3.1.16, 2.3.1.9), encoded by CDD79712.1.

Genes: CDD78529.1, CDD81083.1, CDD78530.1, CDD78533.1, CDD79712.1

Subsystem: Valine, leucine and isoleucine degradation